One subsystem of Clostridium_39 (cgj-tang/MAMBO_MCMC_run), a genome-scale metabolic model of Clostridium ljungdahlii: 141 reactions and 121 genes (part 1 of 2).
The model file names no subsystems; reactions are grouped by the subsystem or pathway that their identifiers have in BiGG, VMH, KEGG or MetaCyc, so a group may be only a fragment of its pathway.

reaction | equation | compartment | EC | gene rule | PMID
ADNt2r | H+ [extracellular_0] + Adenosine [extracellular_0] <-> H+ [cytosol_0] + Adenosine [cytosol_0] | several | - | fig|1538.8.peg.1798 | -
nitrite transport in via proton symport reversible | H+ [extracellular_0] + Nitrite [extracellular_0] <-> H+ [cytosol_0] + Nitrite [cytosol_0] | several | - | (fig|1538.8.peg.1459) or (fig|1538.8.peg.2377) or (fig|1538.8.peg.3885) | -
Nitrate reductase (Menaquinol-8) | 2 H+ [cytosol_0] + Nitrate [cytosol_0] + Menaquinol 8 [cytosol_0] <-> H2O [cytosol_0] + 2 H+ [extracellular_0] + Nitrite [cytosol_0] + Menaquinone 8 [cytosol_0] | several | - | fig|1538.8.peg.2376 | -
NADH dehydrogenase (menaquinone-8 & 2 protons) | NADH [cytosol_0] + 3 H+ [cytosol_0] + Menaquinone 8 [cytosol_0] -> NAD [cytosol_0] + 2 H+ [extracellular_0] + Menaquinol 8 [cytosol_0] | several | 1.6.5.3 | (fig|1538.8.peg.1593) or (fig|1538.8.peg.3908) | -
D galactose transport via ABC system | H2O [cytosol_0] + ATP [cytosol_0] + Galactose [extracellular_0] -> ADP [cytosol_0] + Phosphate [cytosol_0] + H+ [cytosol_0] + Galactose [cytosol_0] | several | - | unknown gene and (fig|1538.8.peg.861) and unknown gene | -
L-methionine R-oxide transport via ABC system | H2O [cytosol_0] + ATP [cytosol_0] + L-methionine R-oxide [extracellular_0] -> ADP [cytosol_0] + Phosphate [cytosol_0] + H+ [cytosol_0] + L-methionine R-oxide [cytosol_0] | several | - | ((fig|1538.8.peg.439) or (fig|1538.8.peg.2799) or (fig|1538.8.peg.603)) and ((fig|1538.8.peg.3247) or (fig|1538.8.peg.2798) or (fig|1538.8.peg.604)) and unknown gene | -
Lead (Pb+2) ABC transporter | H2O [cytosol_0] + ATP [cytosol_0] + Pb [cytosol_0] -> ADP [cytosol_0] + Phosphate [cytosol_0] + H+ [cytosol_0] + Pb [extracellular_0] | several | - | (fig|1538.8.peg.2941) or (fig|1538.8.peg.2499) | -
glycine transport in/out via proton symport | Glycine [extracellular_0] + H+ [extracellular_0] <-> Glycine [cytosol_0] + H+ [cytosol_0] | several | 2.A.3.1.- | (fig|1538.8.peg.800) or (fig|1538.8.peg.394) or (fig|1538.8.peg.4124) or (fig|1538.8.peg.1773) or (fig|1538.8.peg.1579) | -
arsenobetaine transport in via proton symport | H+ [extracellular_0] + ARSENOBETAINE [extracellular_0] <-> H+ [cytosol_0] + ARSENOBETAINE [cytosol_0] | several | - | (fig|1538.8.peg.2755) or (fig|1538.8.peg.2814) | -
oligopeptide transporting ATPase | H2O [cytosol_0] + ATP [cytosol_0] + L-alanylglycine [extracellular_0] -> ADP [cytosol_0] + Phosphate [cytosol_0] + H+ [cytosol_0] + L-alanylglycine [cytosol_0] | several | 3.6.3.23, 3.A.1.5.- | ((fig|1538.8.peg.2258) or (fig|1538.8.peg.2265) or (fig|1538.8.peg.1176)) or (fig|1538.8.peg.2267) or ((fig|1538.8.peg.1175) or (fig|1538.8.peg.2266)) or (fig|1538.8.peg.1172) or ((fig|1538.8.peg.2256) or (fig|1538.8.peg.3731) or (fig|1538.8.peg.2269) or (fig|1538.8.peg.2260)) | -
deoxyuridine transport in via proton symport | H+ [extracellular_0] + Deoxyuridine [extracellular_0] <-> H+ [cytosol_0] + Deoxyuridine [cytosol_0] | several | - | fig|1538.8.peg.1798 | -
Dipeptide transport via ABC system (ala-thr) | H2O [cytosol_0] + ATP [cytosol_0] + ala-L-Thr-L [extracellular_0] -> ADP [cytosol_0] + Phosphate [cytosol_0] + H+ [cytosol_0] + ala-L-Thr-L [cytosol_0] | several | 3.A.1.5.- | ((fig|1538.8.peg.1176) or (fig|1538.8.peg.2265) or (fig|1538.8.peg.2258)) or (fig|1538.8.peg.2267) or ((fig|1538.8.peg.1175) or (fig|1538.8.peg.2266)) or (fig|1538.8.peg.1172) or ((fig|1538.8.peg.3731) or (fig|1538.8.peg.2269) or (fig|1538.8.peg.2260) or (fig|1538.8.peg.2256)) | -
phosphate ABC transporter permease protein | PPi [cytosol_0] + H+ [cytosol_0] -> PPi [extracellular_0] + H+ [extracellular_0] | several | - | fig|1538.8.peg.1213 | -
Dipeptide transport via ABC system (ala-glu) | H2O [cytosol_0] + ATP [cytosol_0] + ala-L-glu-L [extracellular_0] -> ADP [cytosol_0] + Phosphate [cytosol_0] + H+ [cytosol_0] + ala-L-glu-L [cytosol_0] | several | 3.A.1.5.- | ((fig|1538.8.peg.1176) or (fig|1538.8.peg.2265) or (fig|1538.8.peg.2258)) or (fig|1538.8.peg.2267) or ((fig|1538.8.peg.1175) or (fig|1538.8.peg.2266)) or (fig|1538.8.peg.1172) or ((fig|1538.8.peg.2269) or (fig|1538.8.peg.2260) or (fig|1538.8.peg.3731) or (fig|1538.8.peg.2256)) | -
salicin transport via PEP:Pyr PTS | Phosphoenolpyruvate [cytosol_0] + Salicin [extracellular_0] <-> Pyruvate [cytosol_0] + Salicin-6P [cytosol_0] | several | - | (fig|1538.8.peg.4111) and unknown genes | -
D-glucosamine transport via PEP:Pyr PTS | Phosphoenolpyruvate [cytosol_0] + GLUM [extracellular_0] <-> Pyruvate [cytosol_0] + D-Glucosamine phosphate [cytosol_0] | several | - | (fig|1538.8.peg.4111) and unknown gene | -
D-fructose transport via PEP:Pyr PTS | Phosphoenolpyruvate [cytosol_0] + D-Fructose [extracellular_0] <-> Pyruvate [cytosol_0] + D-fructose-1-phosphate [cytosol_0] | several | - | ((fig|1538.8.peg.2621) or (fig|1538.8.peg.2620) or (fig|1538.8.peg.2049)) and unknown gene and ((fig|1538.8.peg.2620) or (fig|1538.8.peg.2049)) and (fig|1538.8.peg.4111) and ((fig|1538.8.peg.2049) or (fig|1538.8.peg.2620)) | -
mannitol transport via PEP:Pyr PTS | Phosphoenolpyruvate [cytosol_0] + D-Mannitol [extracellular_0] <-> Pyruvate [cytosol_0] + D-mannitol-1-phosphate [cytosol_0] | several | - | unknown genes and (fig|1538.8.peg.4111) | -
maltose transport via PEP:Pyr PTS | Phosphoenolpyruvate [cytosol_0] + Maltose [extracellular_0] <-> Pyruvate [cytosol_0] + maltose-6-phosphate [cytosol_0] | several | - | unknown gene and (fig|1538.8.peg.4111) and unknown genes | -
sucrose transport via PEP:Pyr PTS | Phosphoenolpyruvate [cytosol_0] + Sucrose [extracellular_0] <-> Pyruvate [cytosol_0] + 6-Phosphosucrose [cytosol_0] | several | - | unknown genes and (fig|1538.8.peg.4111) | -
Galactitol transport via PEP:Pyr PTS | Phosphoenolpyruvate [cytosol_0] + Dulcose [extracellular_0] <-> Pyruvate [cytosol_0] + Galactitol 1-phosphate [cytosol_0] | several | - | unknown genes and (fig|1538.8.peg.4111) | -
N-Acetyl-D-glucosamine transport via PEP:Pyr PTS | Phosphoenolpyruvate [cytosol_0] + N-Acetyl-D-glucosamine [extracellular_0] <-> Pyruvate [cytosol_0] + N-Acetyl-D-glucosamine 6-phosphate [cytosol_0] | several | - | unknown genes and (fig|1538.8.peg.4111) and unknown gene | -
arbutin transport via PEP:Pyr PTS | Phosphoenolpyruvate [cytosol_0] + Ursin [extracellular_0] <-> Pyruvate [cytosol_0] + Arbutin-6P [cytosol_0] | several | - | (fig|1538.8.peg.4111) and unknown genes | -
D-sorbitol transport via PEP:Pyr PTS | Phosphoenolpyruvate [cytosol_0] + Sorbitol [extracellular_0] <-> Pyruvate [cytosol_0] + Sorbitol 6-phosphate [cytosol_0] | several | - | unknown genes and (fig|1538.8.peg.4111) and unknown genes | -
D-mannose transport via PEP:Pyr PTS | Phosphoenolpyruvate [cytosol_0] + D-Mannose [extracellular_0] <-> Pyruvate [cytosol_0] + D-mannose-6-phosphate [cytosol_0] | several | - | (fig|1538.8.peg.4111) and unknown genes | -
D glucose transport via PEP Pyr PTS | D-Glucose [extracellular_0] + Phosphoenolpyruvate [cytosol_0] <-> Pyruvate [cytosol_0] + D-glucose-6-phosphate [cytosol_0] | several | - | (fig|1538.8.peg.4111) and unknown genes | -
trehalose transport via PEP:Pyr PTS | Phosphoenolpyruvate [cytosol_0] + TRHL [extracellular_0] <-> Pyruvate [cytosol_0] + Trehalose 6-phosphate [cytosol_0] | several | - | (fig|1538.8.peg.4111) and unknown genes | -
NaProline L symporter | L-Proline [extracellular_0] + Na+ [extracellular_0] <-> L-Proline [cytosol_0] + Na+ [cytosol_0] | several | - | fig|1538.8.peg.2042 | -
Cadmium translocating P type ATPase | H2O [cytosol_0] + ATP [cytosol_0] + Cd2+ [cytosol_0] -> ADP [cytosol_0] + Phosphate [cytosol_0] + H+ [cytosol_0] + Cd2+ [extracellular_0] | several | 3.6.3.3, 3.6.3.46, 3.A.3.-.- | (fig|1538.8.peg.2941) or (fig|1538.8.peg.2499) | -
Cob(1)alamin transport via ABC system | H2O [cytosol_0] + ATP [cytosol_0] + Cbl [extracellular_0] -> ADP [cytosol_0] + Phosphate [cytosol_0] + H+ [cytosol_0] + Cbl [cytosol_0] | several | 3.6.3.33 | (fig|1538.8.peg.560) and (fig|1538.8.peg.559) and unknown gene and (fig|1538.8.peg.558) | -
INSt2r | H+ [extracellular_0] + Inosine [extracellular_0] <-> H+ [cytosol_0] + Inosine [cytosol_0] | several | - | fig|1538.8.peg.1798 | -
H2Ot5 | H2O [cytosol_0] -> H2O [extracellular_0] | several | - | unknown gene | -
Naglutamate symport | L-Glutamate [extracellular_0] + Na+ [extracellular_0] <-> L-Glutamate [cytosol_0] + Na+ [cytosol_0] | several | - | (fig|1538.8.peg.2069) or (fig|1538.8.peg.408) | -
GLUt2 | L-Glutamate [extracellular_0] + H+ [extracellular_0] <-> L-Glutamate [cytosol_0] + H+ [cytosol_0] | several | - | fig|1538.8.peg.2069 | -
Transport of cytidine extracellular | H+ [extracellular_0] + Cytidine [extracellular_0] <-> H+ [cytosol_0] + Cytidine [cytosol_0] | several | - | fig|1538.8.peg.1798 | -
Transport of thymidine extracellular | H+ [extracellular_0] + Thymidine [extracellular_0] <-> H+ [cytosol_0] + Thymidine [cytosol_0] | several | - | fig|1538.8.peg.1798 | -
Branched chain amino acid:H+ symporter (Leucine) | H+ [extracellular_0] + L-Leucine [extracellular_0] <-> H+ [cytosol_0] + L-Leucine [cytosol_0] | several | - | fig|1538.8.peg.1757 | -
chromate transport out via proton antiport | H+ [extracellular_0] + chromate [cytosol_0] <-> H+ [cytosol_0] + chromate [extracellular_0] | several | 2.A.51.-.- | (fig|1538.8.peg.3664) or (fig|1538.8.peg.3663) | -
oligopeptide transporting ATPase | H2O [cytosol_0] + ATP [cytosol_0] + Cys-Gly [extracellular_0] -> ADP [cytosol_0] + Phosphate [cytosol_0] + H+ [cytosol_0] + Cys-Gly [cytosol_0] | several | 3.6.3.23, 3.A.1.5.- | ((fig|1538.8.peg.1176) or (fig|1538.8.peg.2258) or (fig|1538.8.peg.2265)) or (fig|1538.8.peg.2267) or ((fig|1538.8.peg.2266) or (fig|1538.8.peg.1175)) or (fig|1538.8.peg.1172) or ((fig|1538.8.peg.3731) or (fig|1538.8.peg.2269) or (fig|1538.8.peg.2260) or (fig|1538.8.peg.2256)) | -
D gluconate transport via proton symport reversible | H+ [extracellular_0] + GLCN [extracellular_0] <-> H+ [cytosol_0] + GLCN [cytosol_0] | several | - | (fig|1538.8.peg.2851) or ((fig|1538.8.peg.1129) or (fig|1538.8.peg.58)) | -
Ammonia transport via diffusion | NH3 [extracellular_0] <-> NH3 [cytosol_0] | several | - | (fig|1538.8.peg.381) or (fig|1538.8.peg.4314) or (fig|1538.8.peg.4313) | -
arginine/ornithine antiporter | L-Arginine [extracellular_0] + Ornithine [cytosol_0] <-> L-Arginine [cytosol_0] + Ornithine [extracellular_0] | several | - | (fig|1538.8.peg.2832) or (fig|1538.8.peg.896) | -
ARGt2 | L-Arginine [extracellular_0] + H+ [extracellular_0] <-> L-Arginine [cytosol_0] + H+ [cytosol_0] | several | - | (fig|1538.8.peg.453) or (fig|1538.8.peg.2137) or (fig|1538.8.peg.893) or (fig|1538.8.peg.454) | -
hexanesulfonate transport via ABC system | H2O [cytosol_0] + ATP [cytosol_0] + hexanesulfonate [extracellular_0] -> ADP [cytosol_0] + Phosphate [cytosol_0] + H+ [cytosol_0] + hexanesulfonate [cytosol_0] | several | - | unknown gene and ((fig|1538.8.peg.2670) or (fig|1538.8.peg.1813)) and ((fig|1538.8.peg.1814) or (fig|1538.8.peg.2669)) | -
iron (II) transport via ABC system | H2O [cytosol_0] + ATP [cytosol_0] + Fe2+ [extracellular_0] -> ADP [cytosol_0] + Phosphate [cytosol_0] + H+ [cytosol_0] + Fe2+ [cytosol_0] | several | - | (fig|1538.8.peg.2158) or (fig|1538.8.peg.1368) | -
oligopeptide transporting ATPase | H2O [cytosol_0] + ATP [cytosol_0] + Gly-Met [extracellular_0] -> ADP [cytosol_0] + Phosphate [cytosol_0] + H+ [cytosol_0] + Gly-Met [cytosol_0] | several | 3.6.3.23, 3.A.1.5.- | ((fig|1538.8.peg.2265) or (fig|1538.8.peg.2258) or (fig|1538.8.peg.1176)) or (fig|1538.8.peg.2267) or ((fig|1538.8.peg.1175) or (fig|1538.8.peg.2266)) or (fig|1538.8.peg.1172) or ((fig|1538.8.peg.3731) or (fig|1538.8.peg.2269) or (fig|1538.8.peg.2260) or (fig|1538.8.peg.2256)) | -
phosphate transporting ATPase | H2O [cytosol_0] + ATP [cytosol_0] + Phosphate [extracellular_0] <-> ADP [cytosol_0] + 2 Phosphate [cytosol_0] + H+ [cytosol_0] | several | 3.6.3.27, 3.A.1.7.-, 7.3.2.1 | (fig|1538.8.peg.1208) and (fig|1538.8.peg.1210) and (fig|1538.8.peg.1207) and (fig|1538.8.peg.1209) | -
nonpolar amino acid transporting ATPase | H2O [cytosol_0] + ATP [cytosol_0] + L-Methionine [extracellular_0] -> ADP [cytosol_0] + Phosphate [cytosol_0] + L-Methionine [cytosol_0] + H+ [cytosol_0] | several | 3.6.3.22 | unknown gene and ((fig|1538.8.peg.2799) or (fig|1538.8.peg.603) or (fig|1538.8.peg.439)) and ((fig|1538.8.peg.3247) or (fig|1538.8.peg.2798) or (fig|1538.8.peg.604)) | -
Transport of deoxyadenosine extracellular | H+ [extracellular_0] + Deoxyadenosine [extracellular_0] <-> H+ [cytosol_0] + Deoxyadenosine [cytosol_0] | several | - | unknown gene and (fig|1538.8.peg.1798) | -
zinc transport via ABC system | H2O [cytosol_0] + ATP [cytosol_0] + Zn2+ [extracellular_0] -> ADP [cytosol_0] + Phosphate [cytosol_0] + Zn2+ [cytosol_0] + H+ [cytosol_0] | several | 3.A.1.15.-, 7.2.2.s | unknown gene and (fig|1538.8.peg.3216) and unknown gene | -
Uridine permease | H+ [extracellular_0] + Uridine [extracellular_0] <-> H+ [cytosol_0] + Uridine [cytosol_0] | several | - | fig|1538.8.peg.1798 | -
oligopeptide transporting ATPase | H2O [cytosol_0] + ATP [cytosol_0] + ala-L-asp-L [extracellular_0] -> ADP [cytosol_0] + Phosphate [cytosol_0] + H+ [cytosol_0] + ala-L-asp-L [cytosol_0] | several | 3.6.3.23, 3.A.1.5.- | ((fig|1538.8.peg.1176) or (fig|1538.8.peg.2258) or (fig|1538.8.peg.2265)) or (fig|1538.8.peg.2267) or ((fig|1538.8.peg.1175) or (fig|1538.8.peg.2266)) or (fig|1538.8.peg.1172) or ((fig|1538.8.peg.2256) or (fig|1538.8.peg.3731) or (fig|1538.8.peg.2260) or (fig|1538.8.peg.2269)) | -
Transport of deoxycytidine extracellular | H+ [extracellular_0] + Deoxycytidine [extracellular_0] <-> H+ [cytosol_0] + Deoxycytidine [cytosol_0] | several | - | fig|1538.8.peg.1798 | -
Branched chain amino acid:H+ symporter (Isoleucine) | H+ [extracellular_0] + L-Isoleucine [extracellular_0] <-> H+ [cytosol_0] + L-Isoleucine [cytosol_0] | several | - | fig|1538.8.peg.1757 | -
melibiose transport in via symport | H+ [extracellular_0] + Melibiose [extracellular_0] <-> H+ [cytosol_0] + Melibiose [cytosol_0] | several | - | fig|1538.8.peg.2045 | -
NADH dehydrogenase (demethylmenaquinone-8 & 2.8 protons) | NADH [cytosol_0] + 3.8 H+ [cytosol_0] + 2-Demethylmenaquinone 8 [cytosol_0] <-> NAD [cytosol_0] + 2.8 H+ [extracellular_0] + 2-Demethylmenaquinol 8 [cytosol_0] | several | 1.6.5.3 | (fig|1538.8.peg.3908) or (fig|1538.8.peg.1593) | -
ethanesulfonate transport via ABC system | H2O [cytosol_0] + ATP [cytosol_0] + ethanesulfonate [extracellular_0] -> ADP [cytosol_0] + Phosphate [cytosol_0] + H+ [cytosol_0] + ethanesulfonate [cytosol_0] | several | - | ((fig|1538.8.peg.1814) or (fig|1538.8.peg.2669)) and ((fig|1538.8.peg.1813) or (fig|1538.8.peg.2670)) and unknown gene | -
ATP phosphohydrolase taurine importing | H2O [cytosol_0] + ATP [cytosol_0] + Taurine [extracellular_0] -> ADP [cytosol_0] + Phosphate [cytosol_0] + H+ [cytosol_0] + Taurine [cytosol_0] | several | 3.6.3.36, 3.A.1.17.- | (((fig|1538.8.peg.1813) or (fig|1538.8.peg.2670)) and ((fig|1538.8.peg.2669) or (fig|1538.8.peg.1814)) and unknown gene) or (fig|1538.8.peg.2671) | -
Gly-Phe ABC transporters | H2O [cytosol_0] + ATP [cytosol_0] + Gly-Phe [extracellular_0] -> ADP [cytosol_0] + Phosphate [cytosol_0] + H+ [cytosol_0] + Gly-Phe [cytosol_0] | several | 3.A.1.5.- | ((fig|1538.8.peg.1176) or (fig|1538.8.peg.2265) or (fig|1538.8.peg.2258)) or (fig|1538.8.peg.2267) or ((fig|1538.8.peg.2266) or (fig|1538.8.peg.1175)) or (fig|1538.8.peg.1172) or ((fig|1538.8.peg.3731) or (fig|1538.8.peg.2269) or (fig|1538.8.peg.2260) or (fig|1538.8.peg.2256)) | -
D serine transport via proton symport | H+ [extracellular_0] + D-Serine [extracellular_0] <-> H+ [cytosol_0] + D-Serine [cytosol_0] | several | 2.A.3.1.- | (fig|1538.8.peg.1773) or (fig|1538.8.peg.1579) or (fig|1538.8.peg.800) or (fig|1538.8.peg.4124) or (fig|1538.8.peg.394) | -
SERt2 | L-Serine [extracellular_0] + H+ [extracellular_0] <-> L-Serine [cytosol_0] + H+ [cytosol_0] | several | 2.A.42.-.- | (fig|1538.8.peg.800) or (fig|1538.8.peg.394) or (fig|1538.8.peg.4124) or (fig|1538.8.peg.1773) or (fig|1538.8.peg.1579) | -
D-xylose transport in via proton symport | H+ [extracellular_0] + Xylose [extracellular_0] <-> H+ [cytosol_0] + Xylose [cytosol_0] | several | - | ((fig|1538.8.peg.110) or (fig|1538.8.peg.2273) or (fig|1538.8.peg.2600)) or ((fig|1538.8.peg.1810) and unknown gene) | -
D methionine transport via ABC system | H2O [cytosol_0] + ATP [cytosol_0] + D-Methionine [extracellular_0] -> ADP [cytosol_0] + Phosphate [cytosol_0] + H+ [cytosol_0] + D-Methionine [cytosol_0] | several | 7.4.2.j | unknown gene and ((fig|1538.8.peg.2798) or (fig|1538.8.peg.604) or (fig|1538.8.peg.3247)) and ((fig|1538.8.peg.2799) or (fig|1538.8.peg.603) or (fig|1538.8.peg.439)) | -
Gly-Cys ABC transporters | H2O [cytosol_0] + ATP [cytosol_0] + Gly-Cys [extracellular_0] -> ADP [cytosol_0] + Phosphate [cytosol_0] + H+ [cytosol_0] + Gly-Cys [cytosol_0] | several | 3.A.1.5.- | ((fig|1538.8.peg.2265) or (fig|1538.8.peg.2258) or (fig|1538.8.peg.1176)) or (fig|1538.8.peg.2267) or ((fig|1538.8.peg.1175) or (fig|1538.8.peg.2266)) or (fig|1538.8.peg.1172) or ((fig|1538.8.peg.2256) or (fig|1538.8.peg.3731) or (fig|1538.8.peg.2269) or (fig|1538.8.peg.2260)) | -
deoxyguanosine transport in via proton symport | H+ [extracellular_0] + Deoxyguanosine [extracellular_0] <-> H+ [cytosol_0] + Deoxyguanosine [cytosol_0] | several | - | fig|1538.8.peg.1798 | -
D glucuronate transport via proton symport reversible | H+ [extracellular_0] + Glucuronate [extracellular_0] <-> H+ [cytosol_0] + Glucuronate [cytosol_0] | several | 2.A.1.14.- | (fig|1538.8.peg.364) or (fig|1538.8.peg.3988) | -
Xanthine ion-coupled transport | H+ [extracellular_0] + XAN [extracellular_0] <-> H+ [cytosol_0] + XAN [cytosol_0] | several | 2.A.40.-.- | fig|1538.8.peg.2388 | -
NADH dehydrogenase (ubiquinone-8 & 3.5 protons) | NADH [cytosol_0] + 4.5 H+ [cytosol_0] + Ubiquinone-8 [cytosol_0] <-> NAD [cytosol_0] + 3.5 H+ [extracellular_0] + Ubiquinol-8 [cytosol_0] | several | 1.6.5.3 | (fig|1538.8.peg.1593) or (fig|1538.8.peg.3908) | -
oligopeptide transporting ATPase | H2O [cytosol_0] + ATP [cytosol_0] + Gly-Gln [extracellular_0] -> ADP [cytosol_0] + Phosphate [cytosol_0] + H+ [cytosol_0] + Gly-Gln [cytosol_0] | several | 3.6.3.23, 3.A.1.5.- | ((fig|1538.8.peg.2265) or (fig|1538.8.peg.2258) or (fig|1538.8.peg.1176)) or (fig|1538.8.peg.2267) or ((fig|1538.8.peg.2266) or (fig|1538.8.peg.1175)) or (fig|1538.8.peg.1172) or ((fig|1538.8.peg.3731) or (fig|1538.8.peg.2260) or (fig|1538.8.peg.2269) or (fig|1538.8.peg.2256)) | -
allantoin transport in via proton symport | H+ [extracellular_0] + Allantoin [extracellular_0] <-> H+ [cytosol_0] + Allantoin [cytosol_0] | several | - | ((fig|1538.8.peg.2827) or (fig|1538.8.peg.1908) or (fig|1538.8.peg.1507)) or (fig|1538.8.peg.1510) | -
riboflavin transport in via proton symport | H+ [extracellular_0] + Riboflavin [extracellular_0] <-> H+ [cytosol_0] + Riboflavin [cytosol_0] | several | - | fig|1538.8.peg.247 | -

Subsystem: Transport